Sucrose utilization in Thermotoga maritima MSB8
Subsystem of Thermotoga_maritima_MSB8_SEED_model (yw595/SEED), a genome-scale metabolic model of Thermotoga maritima MSB8. It holds 3 reactions and 2 genes.

1. Raffinose fructohydrolase, EC 3.2.1.26
   H2O + Melitose <=> D-Fructose + Melibiose  (cytosol)
   Genes: peg.1399

2. Sucrose 6-phosphate fructohydrolase, EC 3.2.1.26
   H2O + 6-Phosphosucrose <=> D-glucose-6-phosphate + D-Fructose  (cytosol)
   Genes: peg.1399

3. ATP:D-fructose 6-phosphotransferase, EC 2.7.1.1
   ATP + D-Fructose <=> ADP + D-fructose-6-phosphate  (cytosol)
   Genes: peg.292

Genes: peg.1399, peg.292